One subsystem of Path2Models BMID000000142284, a genome-scale metabolic model of Streptomyces cattleya (strain ATCC 35852 / DSM 46488 / JCM 4925 / NBRC 14057 / NRRL 8057): 48 reactions and 63 genes.
The model assigns no subsystems; reactions are grouped by the KEGG pathway of their KEGG reaction, so a group may be only a fragment of its pathway. Arrows are two-way because the pipeline did not curate directions.

1. protoheme IX farnesyltransferase, EC 2.5.1.-
   H2O + heme b + Farnesyl diphosphate <=> diphosphate(3-) + ferroheme o  (intracellular)
   Genes: SCATT_10900 or MetaCyc_GJCM_1088_MONOMER

2. R07412
   ferroheme o <=> heme a  (intracellular)
   Genes: SCATT_10860

3. L-glutamate:tRNA(Glu) ligase (AMP-forming), EC 6.1.1.17, 6.1.1.24
   ATP + L-glutamate + tRNA(Glu) <=> diphosphate(3-) + AMP + L-glutamyl-tRNA(Glu)  (intracellular)
   Genes: SCATT_29090 or SCATT_43670 or MetaCyc_GJCM_2930_MONOMER or MetaCyc_GJCM_4416_MONOMER

4. L-glutamate-semialdehyde: NADP+ oxidoreductase(L-glutamyl-tRNA(Glu)-forming), EC 1.2.1.70
   H(+) + NADPH + L-glutamyl-tRNA(Glu) <=> (S)-4-amino-5-oxopentanoic acid zwitterion + NADP(+) + tRNA(Glu)  (intracellular)
   Genes: SCATT_34110 or MetaCyc_GJCM_3453_MONOMER

5. (S)-4-Amino-5-oxopentanoate 4,5-aminomutase, EC 5.4.3.8
   5-aminolevulinate <=> (S)-4-amino-5-oxopentanoic acid zwitterion  (intracellular)
   Genes: SCATT_34260 or MetaCyc_GJCM_3468_MONOMER

6. R05222, EC 2.7.7.62
   H(+) + GTP + adenosylcobinamide phosphate(1-) <=> diphosphate(3-) + adenosylcobinamide-GDP  (intracellular)
   Genes: SCATT_12970

7. R05223, EC 2.7.8.26
   H(+) + GMP(3-) + adenosylcobalamin <=> adenosylcobinamide-GDP + alpha-ribazole  (intracellular)
   Genes: SCATT_12990 or MetaCyc_GJCM_1297_MONOMER

8. R04594, EC 3.1.3.73
   alpha-ribazole + phosphate <=> alpha-ribazole 5'-phosphate(2-) + H2O  (intracellular)

9. Nicotinate-nucleotide:dimethylbenzimidazole phospho-D-ribosyltransferase, EC 2.4.2.21
   H(+) + alpha-ribazole 5'-phosphate(2-) + nicotinate <=> 5,6-dimethylbenzimidazole + nicotinate beta-D-ribonucleotide  (intracellular)
   Genes: SCATT_12980 or SCATT_52670 or MetaCyc_GJCM_1296_MONOMER or MetaCyc_GJCM_5312_MONOMER

10. protoheme ferro-lyase (protoporphyrin-forming), EC 4.99.1.1
   2 H(+) + heme b <=> Fe(2+) + Protoporphyrin  (intracellular)
   Genes: SCATT_46210 or MetaCyc_GJCM_4667_MONOMER

11. S-Adenosyl-L-methionine:uroporphyrin-III C-methyltransferase, EC 4.99.1.4
   H(+) + 2 H(+) + siroheme <=> Fe(2+) + sirohydrochlorin  (intracellular)
   Genes: SCATT_52680

12. S-Adenosyl-L-methionine:uroporphyrin-III C-methyltransferase, EC 1.3.1.76, 2.1.1.107
   H(+) + NADH(2-) + sirohydrochlorin <=> NAD(+) + dihydrosirohydrochlorin  (intracellular)
   Genes: SCATT_52680

13. S-adenosyl-L-methionine:uroporphyrin-III C-methyltransferase, EC 2.1.1.107
   H(+) + 2 S-adenosyl-L-homocysteine + dihydrosirohydrochlorin <=> 2 S-adenosyl-L-methionine + uroporphyrinogen III(8-)  (intracellular)
   Genes: SCATT_34130 or SCATT_52680

14. coproporphyrinogen-III:S-adenosyl-L-methionine oxidoreductase(decarboxylating), EC 1.3.99.22
   2 CO(2) + 2 5'-deoxyadenosine + protoporphyrinogen(2-) + 2 L-methionine zwitterion <=> 2 S-adenosyl-L-methionine + coproporphyrinogen III(4-)  (intracellular)
   Genes: SCATT_16040 or MetaCyc_GJCM_1602_MONOMER

15. S-adenosyl-L-methionine:cobalt-factor-II C20-methyltransferase, EC 2.1.1.151
   H(+) + S-adenosyl-L-homocysteine + cobalt-factor III <=> S-adenosyl-L-methionine + cobalt-sirohydrochlorin  (intracellular)
   Genes: SCATT_10460 or SCATT_p03210

16. R05809, EC 2.1.1.131
   S-adenosyl-L-homocysteine + cobalt-precorrin 4 <=> S-adenosyl-L-methionine + cobalt-precorrin 3  (intracellular)
   Genes: SCATT_10480 or SCATT_p03210

17. cobalt-precorrin-4 methyltransferase, EC 2.1.1.133
   H(+) + S-adenosyl-L-homocysteine + cobalt-precorrin 5 <=> S-adenosyl-L-methionine + cobalt-precorrin 4  (intracellular)
   Genes: SCATT_10470 or SCATT_p03250

18. S-adenosyl-L-methionine:precorrin-4 C20-methyltransferase, EC 2.1.1.130
   H(+) + precorrin-3A(7-) + S-adenosyl-L-homocysteine <=> S-adenosyl-L-methionine + dihydrosirohydrochlorin  (intracellular)
   Genes: SCATT_10460 or SCATT_p03210

19. S-adenosyl-L-methionine:precorrin-3B C17-methyltransferase, EC 2.1.1.131
   2 H(+) + precorrin-4(8-) + S-adenosyl-L-homocysteine <=> precorrin-3B(7-) + S-adenosyl-L-methionine  (intracellular)
   Genes: SCATT_10480 or SCATT_p03210

20. S-adenosyl-L-methionine:precorrin-4 C11 methyltransferase, EC 2.1.1.133
   H(+) + precorrin-5(8-) + S-adenosyl-L-homocysteine <=> precorrin-4(8-) + S-adenosyl-L-methionine  (intracellular)
   Genes: SCATT_10470 or SCATT_p03250 or MetaCyc_GJCM_7272_MONOMER

21. S-Adenosyl-L-methionine:1-precorrin-6Y C5,15-methyltransferase (C-12-decarboxylating), EC 2.1.1.132
   2 H(+) + CO(2) + precorrin-8X(7-) + 2 S-adenosyl-L-homocysteine <=> 2 S-adenosyl-L-methionine + precorrin-6B  (intracellular)
   Genes: SCATT_50560 or SCATT_52650 or MetaCyc_GJCM_5101_MONOMER or MetaCyc_GJCM_5311_MONOMER

22. precorrin-3A,NADH:oxygen oxidoreductase (20-hydroxylating), EC 1.14.13.83
   H(+) + NADH(2-) + precorrin-3A(7-) + dioxygen <=> precorrin-3B(7-) + H2O + NAD(+)  (intracellular)
   Genes: SCATT_p03190

23. sirohydrochlorin cobalt-lyase, EC 4.99.1.3
   H(+) + cobalt-sirohydrochlorin <=> Co(2+) + sirohydrochlorin  (intracellular)
   Genes: SCATT_10490

24. hydrogenobyrinic-acid-a,c-diamide:cobalt cobalt-ligase (ADP-forming), EC 6.6.1.2
   H2O + ATP + Co(2+) + hydrogenobyrinate a,c-diamide <=> 3 H(+) + ADP + phosphate + cob(II)yrinic acid a,c diamide(4-)  (intracellular)
   Genes: SCATT_10420 or SCATT_p03170 or MetaCyc_GJCM_1041_MONOMER

25. cobyrinate:L-glutamine amido-ligase (ADP-forming), EC 6.3.5.11
   2 H(+) + 2 ADP + 2 L-glutamate + 2 phosphate + cob(II)yrinic acid a,c diamide(4-) <=> cob(II)yrinate(6-) + 2 H2O + 2 ATP + 2 L-glutamine zwitterion  (intracellular)
   Genes: SCATT_10450

26. R05814, EC 5.4.1.2
   cob(II)yrinate(6-) <=> cobalt-precorrin-8X  (intracellular)
   Genes: SCATT_p03200

27. R05224, EC 6.3.5.9
   2 H2O + 2 ATP + 2 L-glutamine zwitterion + hydrogenobyrinate <=> 2 H(+) + 2 ADP + 2 L-glutamate + 2 phosphate + hydrogenobyrinate a,c-diamide  (intracellular)
   Genes: SCATT_10450 or MetaCyc_GJCM_6811_MONOMER or MetaCyc_GJCM_1044_MONOMER

28. R05225, EC 6.3.5.10
   4 H(+) + 4 ADP + adenosylcobyrate + 4 L-glutamate + 4 phosphate <=> adenosylcob(III)yrinate a,c-diamide + 4 H2O + 4 ATP + 4 L-glutamine zwitterion  (intracellular)
   Genes: SCATT_10410 or MetaCyc_GJCM_1040_MONOMER

29. ATP:cob(I)yrinic acid-a,c-diamide Cobeta-adenosyltransferase, EC 2.5.1.17
   H(+) + ATP + Cob(I)yrinate a,c diamide <=> adenosylcob(III)yrinate a,c-diamide + triphosphate(4-)  (intracellular)
   Genes: SCATT_10440

30. ATP:cobinamide Cobeta-adenosyltransferase, EC 2.5.1.17
   H(+) + cob(I)inamide + ATP <=> triphosphate(4-) + adenosylcobinamide  (intracellular)
   Genes: SCATT_10440 or MetaCyc_GJCM_1043_MONOMER or MetaCyc_GJCM_4237_MONOMER

31. R05221, EC 2.7.1.156
   H(+) + ADP + adenosylcobinamide phosphate(1-) <=> ATP + adenosylcobinamide  (intracellular)
   Genes: SCATT_12970 or MetaCyc_GJCM_1294_MONOMER

32. R06558, EC 2.7.1.156
   H(+) + GTP + adenosylcobinamide <=> H(+) + GDP(2-) + adenosylcobinamide phosphate(1-)  (intracellular)
   Genes: SCATT_12970

33. adenosylcobyric acid:(R)-1-aminopropan-2-yl phosphate ligase, EC 6.3.1.10
   H(+) + ADP + adenosylcobinamide phosphate(1-) + phosphate <=> (R)-1-ammoniopropan-2-yl phosphate(1-) + ATP + adenosylcobyrate  (intracellular)
   Genes: SCATT_10400 or MetaCyc_GJCM_1039_MONOMER

34. adenosylcobyric acid:(R)-1-aminopropan-2-ol ligase (ADP-forming), EC 6.3.1.10
   H(+) + adenosylcobinamide + ADP + phosphate <=> (2R)-2-hydroxypropylammonium + ATP + adenosylcobyrate  (intracellular)
   Genes: SCATT_10400

35. adenosylcobinamide amidohydrolase, EC 3.5.1.90
   H2O + adenosylcobinamide <=> (2R)-2-hydroxypropylammonium + adenosylcobyrate  (intracellular)
   Genes: SCATT_10400

36. ATP:cob(I)alamin Co-beta-adenosyltransferase, EC 2.5.1.17
   H(+) + ATP + cob(I)alamin <=> triphosphate(4-) + adenosylcobalamin  (intracellular)
   Genes: MetaCyc_GJCM_1043_MONOMER or MetaCyc_GJCM_4237_MONOMER

37. Uroporphyrinogen-III carboxy-lyase, EC 4.1.1.37
   4 H(+) + uroporphyrinogen III(8-) <=> 4 CO(2) + coproporphyrinogen III(4-)  (intracellular)
   Genes: SCATT_46800 or MetaCyc_GJCM_4726_MONOMER

38. Uroporphyrinogen I carboxy-lyase, EC 4.1.1.37
   4 H(+) + uroporphyrinogen I <=> 4 CO(2) + coproporphyrinogen I  (intracellular)
   Genes: SCATT_46800 or MetaCyc_GJCM_4726_MONOMER

39. Coproporphyrinogen:oxygen oxidoreductase(decarboxylating), EC 1.3.3.3
   2 H(+) + dioxygen + coproporphyrinogen III(4-) <=> 2 CO(2) + 2 H2O + protoporphyrinogen(2-)  (intracellular)
   Genes: SCATT_16040

40. protoporphyrinogen-IX:oxygen oxidoreductase, EC 1.3.3.4
   3 hydrogen peroxide + Protoporphyrin <=> protoporphyrinogen(2-) + 3 dioxygen  (intracellular)
   Genes: SCATT_46810 or MetaCyc_GJCM_4727_MONOMER

41. Hemoglobin:oxygen oxidoreductase (alpha-methylene-oxydizing, hydroxylating), EC 1.14.99.3
   Fe(3+) + 3 H2O + carbon monoxide(1+) + biliverdin(2-) + FAD + globin <=> FADH2 + 3 dioxygen + hemoglobin  (intracellular)
   Genes: SCATT_13580

42. protoporphyrinogen IX:menaquinone oxidoreductase, EC 1.3.5.3
   Protoporphyrin + 3 Menaquinol <=> protoporphyrinogen(2-) + 3 Menaquinone  (intracellular)
   Genes: SCATT_46810

43. Hydroxymethylbilane hydro-lyase(cyclizing), EC 4.2.1.75
   H2O + uroporphyrinogen III(8-) <=> preuroporphyrinogen(8-)  (intracellular)
   Genes: SCATT_34130 or SCATT_p08720

44. porphobilinogen:(4-[2-carboxyethyl]-3-[carboxymethyl]pyrrol-2-yl)methyltransferase (hydrolysing), EC 2.5.1.61, 4.2.1.24, 4.3.1.8
   H2O + 4 porphobilinogen(1-) <=> 4 NH4(+) + preuroporphyrinogen(8-)  (intracellular)
   Genes: SCATT_34120 or SCATT_p03920

45. Magnesium-protoporphyrin IX chelatase, EC 6.6.1.1
   H2O + ATP + Mg(2+) + Protoporphyrin <=> 3 H(+) + ADP + phosphate + Mg-protoporphyrin  (intracellular)
   Genes: SCATT_10430

46. 5-aminolevulinate hydro-lyase (adding 5-aminolevulinate and cyclizing; porphobilinogen-forming), EC 4.2.1.24
   H(+) + 2 H2O + porphobilinogen(1-) <=> 2 5-aminolevulinate  (intracellular)
   Genes: SCATT_34140 or MetaCyc_GJCM_3456_MONOMER

47. Precorrin 8X 11,12-methylmutase, EC 5.4.1.2
   H(+) + precorrin-8X(7-) <=> hydrogenobyrinate  (intracellular)
   Genes: SCATT_p03200 or MetaCyc_GJCM_7276_MONOMER

48. cobalt-precorrin 5A acylhydrolase, EC 3.7.1.12
   H(+) + acetaldehyde + Cobalt-precorrin 5B <=> 2 H(+) + H2O + cobalt-precorrin 5  (intracellular)
   Genes: SCATT_10480

Genes: SCATT_16040, MetaCyc_GJCM_1602_MONOMER, SCATT_10900, MetaCyc_GJCM_1088_MONOMER, SCATT_46210, MetaCyc_GJCM_4667_MONOMER, SCATT_10430, SCATT_46810, MetaCyc_GJCM_4727_MONOMER, SCATT_46800, MetaCyc_GJCM_4726_MONOMER, SCATT_34130, SCATT_p08720, SCATT_52680, SCATT_34120, SCATT_p03920, SCATT_34140, MetaCyc_GJCM_3456_MONOMER, SCATT_34260, MetaCyc_GJCM_3468_MONOMER, SCATT_34110, MetaCyc_GJCM_3453_MONOMER, SCATT_29090, SCATT_43670, MetaCyc_GJCM_2930_MONOMER, MetaCyc_GJCM_4416_MONOMER, SCATT_10490, SCATT_10460, SCATT_p03210, SCATT_10480, SCATT_10470, SCATT_p03250, SCATT_p03190, MetaCyc_GJCM_7272_MONOMER, SCATT_p03200, MetaCyc_GJCM_7276_MONOMER, SCATT_10450, MetaCyc_GJCM_6811_MONOMER, MetaCyc_GJCM_1044_MONOMER, SCATT_10420, SCATT_p03170, MetaCyc_GJCM_1041_MONOMER, SCATT_10440, SCATT_10410, MetaCyc_GJCM_1040_MONOMER, MetaCyc_GJCM_1043_MONOMER, MetaCyc_GJCM_4237_MONOMER, SCATT_12970, MetaCyc_GJCM_1294_MONOMER, SCATT_12990, MetaCyc_GJCM_1297_MONOMER, SCATT_12980, SCATT_52670, MetaCyc_GJCM_1296_MONOMER, MetaCyc_GJCM_5312_MONOMER, SCATT_10860, SCATT_10400, MetaCyc_GJCM_1039_MONOMER, SCATT_50560, SCATT_52650, MetaCyc_GJCM_5101_MONOMER, MetaCyc_GJCM_5311_MONOMER, SCATT_13580

Subsystem: Porphyrin and chlorophyll metabolism